One subsystem of AGORA2 Salmonella enterica subsp enterica serovar Agona str 33 A 05, a genome-scale metabolic model of Salmonella enterica subsp enterica serovar Agona str 33 A 05, version 2.01: 9 reactions and 10 genes.

1. (S)-3-Hydroxybutanoyl-coa[c] 3-epimerase, EC 5.1.2.3
   (S)-3-hydroxybutanoyl-CoA(4-) <-> (R)-3-hydroxybutanoyl-CoA(4-)  (cytosol)
   Genes: (SA33_RS20085 or SA33_RS21365) or (SA33_RS20085 or SA33_RS21365)
   MetaNetX MNXR6494

2. Acetyl-CoA:acetoacetyl-CoA transferase, reversible, EC 2.8.3.8
   Acetoacetyl-CoA + Acetate <-> Acetoacetate + Acetyl-CoA  (cytosol)
   Genes: SA33_RS09405 and SA33_RS09405
   MetaNetX MNXR340

3. (R)-3-Hydroxybutanoate:NAD+ oxidoreductase, EC 1.1.1.30
   (R)-3-hydroxybutyrate + NAD+ <-> Acetoacetate + H+ + NADH  (cytosol)
   Genes: SA33_RS22195
   MetaNetX MNXR943

4. Acetyl-CoA:butyrate-CoA transferase, reversible, EC 2.8.3.8
   Acetate + Butanoyl-CoA <-> Acetyl-CoA + Butyrate  (cytosol)
   Genes: SA33_RS09405 and SA33_RS09405
   MetaNetX MNXR980

5. Glutaconyl-1-CoA carboxy-lyase
   Glutaconoyl-CoA <-> crotonoyl-CoA(4-) + CO2  (cytosol)
   Genes: WP_001180858.1

6. acyl-CoA dehydrogenase (butanoyl-CoA), EC 1.3.8.1
   crotonoyl-CoA(4-) + H+ + NADH <-> Butanoyl-CoA + NAD+  (cytosol)
   Genes: SA33_RS24215
   MetaNetX MNXR410

7. glutaryl-CoA dehydrogenase, EC 1.3.8.6
   FAD + glutaryl-CoA(5-) + H+ -> crotonoyl-CoA(4-) + CO2 + FADH2  (cytosol)
   MetaNetX MNXR83034

8. succinate-semialdehyde dehydrogenase (NAD), reversible, EC 1.2.1.16, 1.2.1.24
   H2O + NAD+ + Succinic semialdehyde <-> 2 H+ + NADH + Succinate  (cytosol)
   Genes: (SA33_RS25255 or SA33_RS15520) or WP_000450729.1
   MetaNetX MNXR4909

9. succinate-semialdehyde dehydrogenase (NADP), reversible, EC 1.2.1.16
   H2O + NADP+ + Succinic semialdehyde <-> 2 H+ + NADPH + Succinate  (cytosol)
   Genes: SA33_RS07165
   MetaNetX MNXR4910

Subsystem: Butanoate metabolism